Cardiolipin Biosynthesis CL(i-12:0/18:2(9Z,11Z)/a-25:0/a-17:0)[rac] (PW419101)

Organism: Mus musculus
Category: Metabolic
Propagated by homology from PW359390

Description
Cardiolipin (CL) is an important component of the inner mitochondrial membrane where it constitutes about 20% of the total lipid composition. It is essential for the optimal function of numerous enzymes that are involved in mitochondrial energy metabolism (Wikipedia). Cardiolipin biosynthesis occurs mainly in the mitochondria, but there also exists an alternative synthesis route for CDP-diacylglycerol that takes place in the endoplasmic reticulum. This second route may supplement this pathway. All membrane-localized enzymes are coloured dark green in the image. First, dihydroxyacetone phosphate (or glycerone phosphate) from glycolysis is used by the cytosolic enzyme glycerol-3-phosphate dehydrogenase [NAD(+)] to synthesize sn-glycerol 3-phosphate. Second, the mitochondrial outer membrane enzyme glycerol-3-phosphate acyltransferase esterifies an acyl-group to the sn-1 position of sn-glycerol 3-phosphate to form 1-acyl-sn-glycerol 3-phosphate (lysophosphatidic acid or LPA). Third, the enzyme 1-acyl-sn-glycerol-3-phosphate acyltransferase converts LPA into phosphatidic acid (PA or 1,2-diacyl-sn-glycerol 3-phosphate) by esterifying an acyl-group to the sn-2 position of the glycerol backbone. PA is then transferred to the inner mitochondrial membrane to continue cardiolipin synthesis. Fourth, magnesium-dependent phosphatidate cytidylyltransferase catalyzes the conversion of PA into CDP-diacylglycerol. Fifth, CDP-diacylglycerol--glycerol-3-phosphate 3-phosphatidyltransferase synthesizes phosphatidylglycerophosphate (PGP). Sixth, phosphatidylglycerophosphatase and protein-tyrosine phosphatase dephosphorylates PGP to form phosphatidylglycerol (PG). Last, cardiolipin synthase catalyzes the synthesis of cardiolipin by transferring a phosphatidyl group from a second CDP-diacylglycerol to PG. It requires a divalent metal cation cofactor.

Reactions among these elements
1. Dihydroxyacetone phosphate + NADH => Glycerol 3-phosphate + NAD; catalyst: Glycerol-3-phosphate dehydrogenase [NAD(+)], cytoplasmic (Gpd1)
2. Isododecanoyl-CoA + Glycerol 3-phosphate => Coenzyme A + LysoPA(i-12:0/0:0); catalyst: Glycerol-3-phosphate acyltransferase
3. LysoPA(i-12:0/0:0) + (9Z,11Z)-Octadecadienoyl-CoA => PA(i-12:0/18:2(9Z,11Z)) + Coenzyme A; catalyst: 1-Acyl-sn-glycerol-3-phosphate acyltransferase epsilon
4. Cytidine triphosphate + PA(i-12:0/18:2(9Z,11Z)) => Pyrophosphate + CDP-DG(i-12:0/18:2(9Z,11Z)); catalyst: Phosphatidate cytidylyltransferase 2
5. CDP-DG(i-12:0/18:2(9Z,11Z)) + Glycerol 3-phosphate => PGP(i-12:0/18:2(9Z,11Z)) + Cytidine monophosphate; catalyst: CDP-diacylglycerol--glycerol-3-phosphate 3-phosphatidyltransferase, mitochondrial

Proteins
Glycerol-3-phosphate dehydrogenase [NAD(+)], cytoplasmic (Gpd1, P13707); Glycerol-3-phosphate dehydrogenase [NAD(+)], cytoplasmic (Gpd1, Q5DTS5); 1-Acyl-sn-glycerol-3-phosphate acyltransferase epsilon (Agpat5, Q9D1E8); 1-acyl-sn-glycerol-3-phosphate acyltransferase epsilon (Agpat5, Q8CGN6); Phosphatidate cytidylyltransferase 2 (Cds2, Q99L43); Phosphatidate cytidylyltransferase 2 (Cds2, Q6NSU1); CDP-diacylglycerol--glycerol-3-phosphate 3-phosphatidyltransferase, mitochondrial (Pgs1, Q8BHF7); CDP-diacylglycerol--glycerol-3-phosphate 3-phosphatidyltransferase, mitochondrial (Pgs1, Q8R4R7); Phosphatidylglycerophosphatase and protein-tyrosine phosphatase 1 (Ptpmt1, Q66GT5); Phosphatidylglycerophosphatase and protein-tyrosine phosphatase 1 (Ptpmt1, Q9D622); Glycerol-3-phosphate acyltransferase; Cardiolipin synthase

Genes in the diagram
Gpam, Crls1

Metabolites
(9Z,11Z)-Octadecadienoyl-CoA; CDP-DG(a-25:0/a-17:0); CDP-DG(i-12:0/18:2(9Z,11Z)); Coenzyme A; Cytidine monophosphate; Cytidine triphosphate; Dihydroxyacetone phosphate; Glycerol 3-phosphate; Hydrogen Ion; Isododecanoyl-CoA; LysoPA(i-12:0/0:0); NAD; NADH; PA(i-12:0/18:2(9Z,11Z)); PG(16:0/16:0); PGP(i-12:0/18:2(9Z,11Z)); Phosphate; Pyrophosphate; Water